Model Exported from COBRA Toolbox (emilpaulitz/PCM): Water-water cycle (part 11 of 16)
Organism: an organism or community that the file does not name
8 reactions and 68 genes.

- O2, oxygen + Reduced ferredoxin → Oxidized ferredoxin + Superoxide in the chloroplast. Mehler reaction, oxygen reduction from PSI (EC 1.97.1.12), encoded by (ATIshikawa_CG10810 and ATIshikawa_CG10950 and ATIshikawa_1G17260 and ATIshikawa_1G37180 and ATIshikawa_1G38110 and ATIshikawa_1G51060 and ATIshikawa_2G45920 and ATIshikawa_3G25250 and ATIshikawa_4G13100 and ATIshikawa_4G20040 and ATIshikawa_4G36410 and ATIshikawa_5G62350 and AtCg00510 and AtCg00630 and AtCg01060) or (ATIshikawa_CG10660 and ATIshikawa_CG11060 and ATIshikawa_1G17260 and ATIshikawa_1G37180 and ATIshikawa_1G38110 and ATIshikawa_1G51060 and ATIshikawa_2G45920 and ATIshikawa_3G25250 and ATIshikawa_4G13100 and ATIshikawa_4G20040 and ATIshikawa_4G36410 and ATIshikawa_5G62350 and AtCg00510 and AtCg00630 and AtCg01060) or (ATIshikawa_CG10810 and ATIshikawa_CG10820 and ATIshikawa_1G17260 and ATIshikawa_1G37180 and ATIshikawa_1G38110 and ATIshikawa_1G51060 and ATIshikawa_2G45920 and ATIshikawa_3G25250 and ATIshikawa_4G13100 and ATIshikawa_4G20040 and ATIshikawa_4G36410 and ATIshikawa_5G62350 and AtCg00510 and AtCg00630 and AtCg01060) or (ATIshikawa_CG10660 and ATIshikawa_CG10950 and ATIshikawa_1G17260 and ATIshikawa_1G37180 and ATIshikawa_1G38110 and ATIshikawa_1G51060 and ATIshikawa_2G45920 and ATIshikawa_3G25250 and ATIshikawa_4G13100 and ATIshikawa_4G20040 and ATIshikawa_4G36410 and ATIshikawa_5G62350 and AtCg00510 and AtCg00630 and AtCg01060) or (ATIshikawa_CG10530 and ATIshikawa_CG11060 and ATIshikawa_1G17260 and ATIshikawa_1G37180 and ATIshikawa_1G38110 and ATIshikawa_1G51060 and ATIshikawa_2G45920 and ATIshikawa_3G25250 and ATIshikawa_4G13100 and ATIshikawa_4G20040 and ATIshikawa_4G36410 and ATIshikawa_5G62350 and AtCg00510 and AtCg00630 and AtCg01060) or (ATIshikawa_CG10460 and ATIshikawa_CG11060 and ATIshikawa_1G17260 and ATIshikawa_1G37180 and ATIshikawa_1G38110 and ATIshikawa_1G51060 and ATIshikawa_2G45920 and ATIshikawa_3G25250 and ATIshikawa_4G13100 and ATIshikawa_4G20040 and ATIshikawa_4G36410 and ATIshikawa_5G62350 and AtCg00510 and AtCg00630 and AtCg01060) or (ATIshikawa_CG10670 and ATIshikawa_CG10810 and ATIshikawa_1G17260 and ATIshikawa_1G37180 and ATIshikawa_1G38110 and ATIshikawa_1G51060 and ATIshikawa_2G45920 and ATIshikawa_3G25250 and ATIshikawa_4G13100 and ATIshikawa_4G20040 and ATIshikawa_4G36410 and ATIshikawa_5G62350 and AtCg00510 and AtCg00630 and AtCg01060) or (ATIshikawa_CG10660 and ATIshikawa_CG10820 and ATIshikawa_1G17260 and ATIshikawa_1G37180 and ATIshikawa_1G38110 and ATIshikawa_1G51060 and ATIshikawa_2G45920 and ATIshikawa_3G25250 and ATIshikawa_4G13100 and ATIshikawa_4G20040 and ATIshikawa_4G36410 and ATIshikawa_5G62350 and AtCg00510 and AtCg00630 and AtCg01060) or (ATIshikawa_CG10530 and ATIshikawa_CG10950 and ATIshikawa_1G17260 and ATIshikawa_1G37180 and ATIshikawa_1G38110 and ATIshikawa_1G51060 and ATIshikawa_2G45920 and ATIshikawa_3G25250 and ATIshikawa_4G13100 and ATIshikawa_4G20040 and ATIshikawa_4G36410 and ATIshikawa_5G62350 and AtCg00510 and AtCg00630 and AtCg01060) or (ATIshikawa_CG10460 and ATIshikawa_CG10950 and ATIshikawa_1G17260 and ATIshikawa_1G37180 and ATIshikawa_1G38110 and ATIshikawa_1G51060 and ATIshikawa_2G45920 and ATIshikawa_3G25250 and ATIshikawa_4G13100 and ATIshikawa_4G20040 and ATIshikawa_4G36410 and ATIshikawa_5G62350 and AtCg00510 and AtCg00630 and AtCg01060) or (ATIshikawa_CG10320 and ATIshikawa_CG11060 and ATIshikawa_1G17260 and ATIshikawa_1G37180 and ATIshikawa_1G38110 and ATIshikawa_1G51060 and ATIshikawa_2G45920 and ATIshikawa_3G25250 and ATIshikawa_4G13100 and ATIshikawa_4G20040 and ATIshikawa_4G36410 and ATIshikawa_5G62350 and AtCg00510 and AtCg00630 and AtCg01060) or (ATIshikawa_CG10540 and ATIshikawa_CG10810 and ATIshikawa_1G17260 and ATIshikawa_1G37180 and ATIshikawa_1G38110 and ATIshikawa_1G51060 and ATIshikawa_2G45920 and ATIshikawa_3G25250 and ATIshikawa_4G13100 and ATIshikawa_4G20040 and ATIshikawa_4G36410 and ATIshikawa_5G62350 and AtCg00510 and AtCg00630 and AtCg01060) or (ATIshikawa_CG10530 and ATIshikawa_CG10820 and ATIshikawa_1G17260 and ATIshikawa_1G37180 and ATIshikawa_1G38110 and ATIshikawa_1G51060 and ATIshikawa_2G45920 and ATIshikawa_3G25250 and ATIshikawa_4G13100 and ATIshikawa_4G20040 and ATIshikawa_4G36410 and ATIshikawa_5G62350 and AtCg00510 and AtCg00630 and AtCg01060) or (ATIshikawa_CG10660 and ATIshikawa_CG10670 and ATIshikawa_1G17260 and ATIshikawa_1G37180 and ATIshikawa_1G38110 and ATIshikawa_1G51060 and ATIshikawa_2G45920 and ATIshikawa_3G25250 and ATIshikawa_4G13100 and ATIshikawa_4G20040 and ATIshikawa_4G36410 and ATIshikawa_5G62350 and AtCg00510 and AtCg00630 and AtCg01060) or (ATIshikawa_CG10470 and ATIshikawa_CG10810 and ATIshikawa_1G17260 and ATIshikawa_1G37180 and ATIshikawa_1G38110 and ATIshikawa_1G51060 and ATIshikawa_2G45920 and ATIshikawa_3G25250 and ATIshikawa_4G13100 and ATIshikawa_4G20040 and ATIshikawa_4G36410 and ATIshikawa_5G62350 and AtCg00510 and AtCg00630 and AtCg01060) or (ATIshikawa_CG10460 and ATIshikawa_CG10820 and ATIshikawa_1G17260 and ATIshikawa_1G37180 and ATIshikawa_1G38110 and ATIshikawa_1G51060 and ATIshikawa_2G45920 and ATIshikawa_3G25250 and ATIshikawa_4G13100 and ATIshikawa_4G20040 and ATIshikawa_4G36410 and ATIshikawa_5G62350 and AtCg00510 and AtCg00630 and AtCg01060) or (ATIshikawa_CG10320 and ATIshikawa_CG10950 and ATIshikawa_1G17260 and ATIshikawa_1G37180 and ATIshikawa_1G38110 and ATIshikawa_1G51060 and ATIshikawa_2G45920 and ATIshikawa_3G25250 and ATIshikawa_4G13100 and ATIshikawa_4G20040 and ATIshikawa_4G36410 and ATIshikawa_5G62350 and AtCg00510 and AtCg00630 and AtCg01060) or (ATIshikawa_CG10540 and ATIshikawa_CG10660 and ATIshikawa_1G17260 and ATIshikawa_1G37180 and ATIshikawa_1G38110 and ATIshikawa_1G51060 and ATIshikawa_2G45920 and ATIshikawa_3G25250 and ATIshikawa_4G13100 and ATIshikawa_4G20040 and ATIshikawa_4G36410 and ATIshikawa_5G62350 and AtCg00510 and AtCg00630 and AtCg01060) or (ATIshikawa_CG10530 and ATIshikawa_CG10670 and ATIshikawa_1G17260 and ATIshikawa_1G37180 and ATIshikawa_1G38110 and ATIshikawa_1G51060 and ATIshikawa_2G45920 and ATIshikawa_3G25250 and ATIshikawa_4G13100 and ATIshikawa_4G20040 and ATIshikawa_4G36410 and ATIshikawa_5G62350 and AtCg00510 and AtCg00630 and AtCg01060) or (ATIshikawa_CG10320 and ATIshikawa_CG10820 and ATIshikawa_1G17260 and ATIshikawa_1G37180 and ATIshikawa_1G38110 and ATIshikawa_1G51060 and ATIshikawa_2G45920 and ATIshikawa_3G25250 and ATIshikawa_4G13100 and ATIshikawa_4G20040 and ATIshikawa_4G36410 and ATIshikawa_5G62350 and AtCg00510 and AtCg00630 and AtCg01060) or (ATIshikawa_CG10470 and ATIshikawa_CG10660 and ATIshikawa_1G17260 and ATIshikawa_1G37180 and ATIshikawa_1G38110 and ATIshikawa_1G51060 and ATIshikawa_2G45920 and ATIshikawa_3G25250 and ATIshikawa_4G13100 and ATIshikawa_4G20040 and ATIshikawa_4G36410 and ATIshikawa_5G62350 and AtCg00510 and AtCg00630 and AtCg01060) or (ATIshikawa_CG10460 and ATIshikawa_CG10670 and ATIshikawa_1G17260 and ATIshikawa_1G37180 and ATIshikawa_1G38110 and ATIshikawa_1G51060 and ATIshikawa_2G45920 and ATIshikawa_3G25250 and ATIshikawa_4G13100 and ATIshikawa_4G20040 and ATIshikawa_4G36410 and ATIshikawa_5G62350 and AtCg00510 and AtCg00630 and AtCg01060) or (ATIshikawa_CG10320 and ATIshikawa_CG10810 and ATIshikawa_1G17260 and ATIshikawa_1G37180 and ATIshikawa_1G38110 and ATIshikawa_1G51060 and ATIshikawa_2G45920 and ATIshikawa_3G25250 and ATIshikawa_4G13100 and ATIshikawa_4G20040 and ATIshikawa_4G36410 and ATIshikawa_5G62350 and AtCg00510 and AtCg00630 and AtCg01060) or (ATIshikawa_CG10530 and ATIshikawa_CG10540 and ATIshikawa_1G17260 and ATIshikawa_1G37180 and ATIshikawa_1G38110 and ATIshikawa_1G51060 and ATIshikawa_2G45920 and ATIshikawa_3G25250 and ATIshikawa_4G13100 and ATIshikawa_4G20040 and ATIshikawa_4G36410 and ATIshikawa_5G62350 and AtCg00510 and AtCg00630 and AtCg01060) or (ATIshikawa_CG10470 and ATIshikawa_CG10530 and ATIshikawa_1G17260 and ATIshikawa_1G37180 and ATIshikawa_1G38110 and ATIshikawa_1G51060 and ATIshikawa_2G45920 and ATIshikawa_3G25250 and ATIshikawa_4G13100 and ATIshikawa_4G20040 and ATIshikawa_4G36410 and ATIshikawa_5G62350 and AtCg00510 and AtCg00630 and AtCg01060) or (ATIshikawa_CG10460 and ATIshikawa_CG10540 and ATIshikawa_1G17260 and ATIshikawa_1G37180 and ATIshikawa_1G38110 and ATIshikawa_1G51060 and ATIshikawa_2G45920 and ATIshikawa_3G25250 and ATIshikawa_4G13100 and ATIshikawa_4G20040 and ATIshikawa_4G36410 and ATIshikawa_5G62350 and AtCg00510 and AtCg00630 and AtCg01060) or (ATIshikawa_CG10320 and ATIshikawa_CG10670 and ATIshikawa_1G17260 and ATIshikawa_1G37180 and ATIshikawa_1G38110 and ATIshikawa_1G51060 and ATIshikawa_2G45920 and ATIshikawa_3G25250 and ATIshikawa_4G13100 and ATIshikawa_4G20040 and ATIshikawa_4G36410 and ATIshikawa_5G62350 and AtCg00510 and AtCg00630 and AtCg01060) or (ATIshikawa_CG10320 and ATIshikawa_CG10660 and ATIshikawa_1G17260 and ATIshikawa_1G37180 and ATIshikawa_1G38110 and ATIshikawa_1G51060 and ATIshikawa_2G45920 and ATIshikawa_3G25250 and ATIshikawa_4G13100 and ATIshikawa_4G20040 and ATIshikawa_4G36410 and ATIshikawa_5G62350 and AtCg00510 and AtCg00630 and AtCg01060) or (ATIshikawa_CG10460 and ATIshikawa_CG10470 and ATIshikawa_1G17260 and ATIshikawa_1G37180 and ATIshikawa_1G38110 and ATIshikawa_1G51060 and ATIshikawa_2G45920 and ATIshikawa_3G25250 and ATIshikawa_4G13100 and ATIshikawa_4G20040 and ATIshikawa_4G36410 and ATIshikawa_5G62350 and AtCg00510 and AtCg00630 and AtCg01060) or (ATIshikawa_CG10320 and ATIshikawa_CG10540 and ATIshikawa_1G17260 and ATIshikawa_1G37180 and ATIshikawa_1G38110 and ATIshikawa_1G51060 and ATIshikawa_2G45920 and ATIshikawa_3G25250 and ATIshikawa_4G13100 and ATIshikawa_4G20040 and ATIshikawa_4G36410 and ATIshikawa_5G62350 and AtCg00510 and AtCg00630 and AtCg01060) or (ATIshikawa_CG10320 and ATIshikawa_CG10530 and ATIshikawa_1G17260 and ATIshikawa_1G37180 and ATIshikawa_1G38110 and ATIshikawa_1G51060 and ATIshikawa_2G45920 and ATIshikawa_3G25250 and ATIshikawa_4G13100 and ATIshikawa_4G20040 and ATIshikawa_4G36410 and ATIshikawa_5G62350 and AtCg00510 and AtCg00630 and AtCg01060) or (ATIshikawa_CG10320 and ATIshikawa_CG10470 and ATIshikawa_1G17260 and ATIshikawa_1G37180 and ATIshikawa_1G38110 and ATIshikawa_1G51060 and ATIshikawa_2G45920 and ATIshikawa_3G25250 and ATIshikawa_4G13100 and ATIshikawa_4G20040 and ATIshikawa_4G36410 and ATIshikawa_5G62350 and AtCg00510 and AtCg00630 and AtCg01060) or (ATIshikawa_CG10320 and ATIshikawa_CG10460 and ATIshikawa_1G17260 and ATIshikawa_1G37180 and ATIshikawa_1G38110 and ATIshikawa_1G51060 and ATIshikawa_2G45920 and ATIshikawa_3G25250 and ATIshikawa_4G13100 and ATIshikawa_4G20040 and ATIshikawa_4G36410 and ATIshikawa_5G62350 and AtCg00510 and AtCg00630 and AtCg01060) or (ATIshikawa_CG10810 and ATIshikawa_CG11060 and ATIshikawa_1G17260 and ATIshikawa_1G37180 and ATIshikawa_1G38110 and ATIshikawa_1G47890 and ATIshikawa_1G51060 and ATIshikawa_2G45920 and ATIshikawa_4G13100 and ATIshikawa_4G20040 and ATIshikawa_4G36410 and ATIshikawa_5G62350 and AtCg00510 and AtCg00630 and AtCg01060) or (ATIshikawa_CG10810 and ATIshikawa_CG10950 and ATIshikawa_1G17260 and ATIshikawa_1G37180 and ATIshikawa_1G38110 and ATIshikawa_1G47890 and ATIshikawa_1G51060 and ATIshikawa_2G45920 and ATIshikawa_4G13100 and ATIshikawa_4G20040 and ATIshikawa_4G36410 and ATIshikawa_5G62350 and AtCg00510 and AtCg00630 and AtCg01060) or (ATIshikawa_CG10660 and ATIshikawa_CG11060 and ATIshikawa_1G17260 and ATIshikawa_1G37180 and ATIshikawa_1G38110 and ATIshikawa_1G47890 and ATIshikawa_1G51060 and ATIshikawa_2G45920 and ATIshikawa_4G13100 and ATIshikawa_4G20040 and ATIshikawa_4G36410 and ATIshikawa_5G62350 and AtCg00510 and AtCg00630 and AtCg01060) or (ATIshikawa_CG10810 and ATIshikawa_CG10820 and ATIshikawa_1G17260 and ATIshikawa_1G37180 and ATIshikawa_1G38110 and ATIshikawa_1G47890 and ATIshikawa_1G51060 and ATIshikawa_2G45920 and ATIshikawa_4G13100 and ATIshikawa_4G20040 and ATIshikawa_4G36410 and ATIshikawa_5G62350 and AtCg00510 and AtCg00630 and AtCg01060) or (ATIshikawa_CG10660 and ATIshikawa_CG10950 and ATIshikawa_1G17260 and ATIshikawa_1G37180 and ATIshikawa_1G38110 and ATIshikawa_1G47890 and ATIshikawa_1G51060 and ATIshikawa_2G45920 and ATIshikawa_4G13100 and ATIshikawa_4G20040 and ATIshikawa_4G36410 and ATIshikawa_5G62350 and AtCg00510 and AtCg00630 and AtCg01060) or (ATIshikawa_CG10530 and ATIshikawa_CG11060 and ATIshikawa_1G17260 and ATIshikawa_1G37180 and ATIshikawa_1G38110 and ATIshikawa_1G47890 and ATIshikawa_1G51060 and ATIshikawa_2G45920 and ATIshikawa_4G13100 and ATIshikawa_4G20040 and ATIshikawa_4G36410 and ATIshikawa_5G62350 and AtCg00510 and AtCg00630 and AtCg01060) or (ATIshikawa_CG10460 and ATIshikawa_CG11060 and ATIshikawa_1G17260 and ATIshikawa_1G37180 and ATIshikawa_1G38110 and ATIshikawa_1G47890 and ATIshikawa_1G51060 and ATIshikawa_2G45920 and ATIshikawa_4G13100 and ATIshikawa_4G20040 and ATIshikawa_4G36410 and ATIshikawa_5G62350 and AtCg00510 and AtCg00630 and AtCg01060) or (ATIshikawa_CG10670 and ATIshikawa_CG10810 and ATIshikawa_1G17260 and ATIshikawa_1G37180 and ATIshikawa_1G38110 and ATIshikawa_1G47890 and ATIshikawa_1G51060 and ATIshikawa_2G45920 and ATIshikawa_4G13100 and ATIshikawa_4G20040 and ATIshikawa_4G36410 and ATIshikawa_5G62350 and AtCg00510 and AtCg00630 and AtCg01060) or (ATIshikawa_CG10660 and ATIshikawa_CG10820 and ATIshikawa_1G17260 and ATIshikawa_1G37180 and ATIshikawa_1G38110 and ATIshikawa_1G47890 and ATIshikawa_1G51060 and ATIshikawa_2G45920 and ATIshikawa_4G13100 and ATIshikawa_4G20040 and ATIshikawa_4G36410 and ATIshikawa_5G62350 and AtCg00510 and AtCg00630 and AtCg01060) or (ATIshikawa_CG10530 and ATIshikawa_CG10950 and ATIshikawa_1G17260 and ATIshikawa_1G37180 and ATIshikawa_1G38110 and ATIshikawa_1G47890 and ATIshikawa_1G51060 and ATIshikawa_2G45920 and ATIshikawa_4G13100 and ATIshikawa_4G20040 and ATIshikawa_4G36410 and ATIshikawa_5G62350 and AtCg00510 and AtCg00630 and AtCg01060) or (ATIshikawa_CG10460 and ATIshikawa_CG10950 and ATIshikawa_1G17260 and ATIshikawa_1G37180 and ATIshikawa_1G38110 and ATIshikawa_1G47890 and ATIshikawa_1G51060 and ATIshikawa_2G45920 and ATIshikawa_4G13100 and ATIshikawa_4G20040 and ATIshikawa_4G36410 and ATIshikawa_5G62350 and AtCg00510 and AtCg00630 and AtCg01060) or (ATIshikawa_CG10320 and ATIshikawa_CG11060 and ATIshikawa_1G17260 and ATIshikawa_1G37180 and ATIshikawa_1G38110 and ATIshikawa_1G47890 and ATIshikawa_1G51060 and ATIshikawa_2G45920 and ATIshikawa_4G13100 and ATIshikawa_4G20040 and ATIshikawa_4G36410 and ATIshikawa_5G62350 and AtCg00510 and AtCg00630 and AtCg01060) or (ATIshikawa_CG10540 and ATIshikawa_CG10810 and ATIshikawa_1G17260 and ATIshikawa_1G37180 and ATIshikawa_1G38110 and ATIshikawa_1G47890 and ATIshikawa_1G51060 and ATIshikawa_2G45920 and ATIshikawa_4G13100 and ATIshikawa_4G20040 and ATIshikawa_4G36410 and ATIshikawa_5G62350 and AtCg00510 and AtCg00630 and AtCg01060) or (ATIshikawa_CG10530 and ATIshikawa_CG10820 and ATIshikawa_1G17260 and ATIshikawa_1G37180 and ATIshikawa_1G38110 and ATIshikawa_1G47890 and ATIshikawa_1G51060 and ATIshikawa_2G45920 and ATIshikawa_4G13100 and ATIshikawa_4G20040 and ATIshikawa_4G36410 and ATIshikawa_5G62350 and AtCg00510 and AtCg00630 and AtCg01060) or (ATIshikawa_CG10660 and ATIshikawa_CG10670 and ATIshikawa_1G17260 and ATIshikawa_1G37180 and ATIshikawa_1G38110 and ATIshikawa_1G47890 and ATIshikawa_1G51060 and ATIshikawa_2G45920 and ATIshikawa_4G13100 and ATIshikawa_4G20040 and ATIshikawa_4G36410 and ATIshikawa_5G62350 and AtCg00510 and AtCg00630 and AtCg01060) or (ATIshikawa_CG10470 and ATIshikawa_CG10810 and ATIshikawa_1G17260 and ATIshikawa_1G37180 and ATIshikawa_1G38110 and ATIshikawa_1G47890 and ATIshikawa_1G51060 and ATIshikawa_2G45920 and ATIshikawa_4G13100 and ATIshikawa_4G20040 and ATIshikawa_4G36410 and ATIshikawa_5G62350 and AtCg00510 and AtCg00630 and AtCg01060) or (ATIshikawa_CG10460 and ATIshikawa_CG10820 and ATIshikawa_1G17260 and ATIshikawa_1G37180 and ATIshikawa_1G38110 and ATIshikawa_1G47890 and ATIshikawa_1G51060 and ATIshikawa_2G45920 and ATIshikawa_4G13100 and ATIshikawa_4G20040 and ATIshikawa_4G36410 and ATIshikawa_5G62350 and AtCg00510 and AtCg00630 and AtCg01060) or (ATIshikawa_CG10320 and ATIshikawa_CG10950 and ATIshikawa_1G17260 and ATIshikawa_1G37180 and ATIshikawa_1G38110 and ATIshikawa_1G47890 and ATIshikawa_1G51060 and ATIshikawa_2G45920 and ATIshikawa_4G13100 and ATIshikawa_4G20040 and ATIshikawa_4G36410 and ATIshikawa_5G62350 and AtCg00510 and AtCg00630 and AtCg01060) or (ATIshikawa_CG10540 and ATIshikawa_CG10660 and ATIshikawa_1G17260 and ATIshikawa_1G37180 and ATIshikawa_1G38110 and ATIshikawa_1G47890 and ATIshikawa_1G51060 and ATIshikawa_2G45920 and ATIshikawa_4G13100 and ATIshikawa_4G20040 and ATIshikawa_4G36410 and ATIshikawa_5G62350 and AtCg00510 and AtCg00630 and AtCg01060) or (ATIshikawa_CG10530 and ATIshikawa_CG10670 and ATIshikawa_1G17260 and ATIshikawa_1G37180 and ATIshikawa_1G38110 and ATIshikawa_1G47890 and ATIshikawa_1G51060 and ATIshikawa_2G45920 and ATIshikawa_4G13100 and ATIshikawa_4G20040 and ATIshikawa_4G36410 and ATIshikawa_5G62350 and AtCg00510 and AtCg00630 and AtCg01060) or (ATIshikawa_CG10320 and ATIshikawa_CG10820 and ATIshikawa_1G17260 and ATIshikawa_1G37180 and ATIshikawa_1G38110 and ATIshikawa_1G47890 and ATIshikawa_1G51060 and ATIshikawa_2G45920 and ATIshikawa_4G13100 and ATIshikawa_4G20040 and ATIshikawa_4G36410 and ATIshikawa_5G62350 and AtCg00510 and AtCg00630 and AtCg01060) or (ATIshikawa_CG10470 and ATIshikawa_CG10660 and ATIshikawa_1G17260 and ATIshikawa_1G37180 and ATIshikawa_1G38110 and ATIshikawa_1G47890 and ATIshikawa_1G51060 and ATIshikawa_2G45920 and ATIshikawa_4G13100 and ATIshikawa_4G20040 and ATIshikawa_4G36410 and ATIshikawa_5G62350 and AtCg00510 and AtCg00630 and AtCg01060) or (ATIshikawa_CG10460 and ATIshikawa_CG10670 and ATIshikawa_1G17260 and ATIshikawa_1G37180 and ATIshikawa_1G38110 and ATIshikawa_1G47890 and ATIshikawa_1G51060 and ATIshikawa_2G45920 and ATIshikawa_4G13100 and ATIshikawa_4G20040 and ATIshikawa_4G36410 and ATIshikawa_5G62350 and AtCg00510 and AtCg00630 and AtCg01060) or (ATIshikawa_CG10320 and ATIshikawa_CG10810 and ATIshikawa_1G17260 and ATIshikawa_1G37180 and ATIshikawa_1G38110 and ATIshikawa_1G47890 and ATIshikawa_1G51060 and ATIshikawa_2G45920 and ATIshikawa_4G13100 and ATIshikawa_4G20040 and ATIshikawa_4G36410 and ATIshikawa_5G62350 and AtCg00510 and AtCg00630 and AtCg01060) or (ATIshikawa_CG10530 and ATIshikawa_CG10540 and ATIshikawa_1G17260 and ATIshikawa_1G37180 and ATIshikawa_1G38110 and ATIshikawa_1G47890 and ATIshikawa_1G51060 and ATIshikawa_2G45920 and ATIshikawa_4G13100 and ATIshikawa_4G20040 and ATIshikawa_4G36410 and ATIshikawa_5G62350 and AtCg00510 and AtCg00630 and AtCg01060) or (ATIshikawa_CG10470 and ATIshikawa_CG10530 and ATIshikawa_1G17260 and ATIshikawa_1G37180 and ATIshikawa_1G38110 and ATIshikawa_1G47890 and ATIshikawa_1G51060 and ATIshikawa_2G45920 and ATIshikawa_4G13100 and ATIshikawa_4G20040 and ATIshikawa_4G36410 and ATIshikawa_5G62350 and AtCg00510 and AtCg00630 and AtCg01060) or (ATIshikawa_CG10460 and ATIshikawa_CG10540 and ATIshikawa_1G17260 and ATIshikawa_1G37180 and ATIshikawa_1G38110 and ATIshikawa_1G47890 and ATIshikawa_1G51060 and ATIshikawa_2G45920 and ATIshikawa_4G13100 and ATIshikawa_4G20040 and ATIshikawa_4G36410 and ATIshikawa_5G62350 and AtCg00510 and AtCg00630 and AtCg01060) or (ATIshikawa_CG10320 and ATIshikawa_CG10670 and ATIshikawa_1G17260 and ATIshikawa_1G37180 and ATIshikawa_1G38110 and ATIshikawa_1G47890 and ATIshikawa_1G51060 and ATIshikawa_2G45920 and ATIshikawa_4G13100 and ATIshikawa_4G20040 and ATIshikawa_4G36410 and ATIshikawa_5G62350 and AtCg00510 and AtCg00630 and AtCg01060) or (ATIshikawa_CG10320 and ATIshikawa_CG10660 and ATIshikawa_1G17260 and ATIshikawa_1G37180 and ATIshikawa_1G38110 and ATIshikawa_1G47890 and ATIshikawa_1G51060 and ATIshikawa_2G45920 and ATIshikawa_4G13100 and ATIshikawa_4G20040 and ATIshikawa_4G36410 and ATIshikawa_5G62350 and AtCg00510 and AtCg00630 and AtCg01060) or (ATIshikawa_CG10460 and ATIshikawa_CG10470 and ATIshikawa_1G17260 and ATIshikawa_1G37180 and ATIshikawa_1G38110 and ATIshikawa_1G47890 and ATIshikawa_1G51060 and ATIshikawa_2G45920 and ATIshikawa_4G13100 and ATIshikawa_4G20040 and ATIshikawa_4G36410 and ATIshikawa_5G62350 and AtCg00510 and AtCg00630 and AtCg01060) or (ATIshikawa_CG10320 and ATIshikawa_CG10540 and ATIshikawa_1G17260 and ATIshikawa_1G37180 and ATIshikawa_1G38110 and ATIshikawa_1G47890 and ATIshikawa_1G51060 and ATIshikawa_2G45920 and ATIshikawa_4G13100 and ATIshikawa_4G20040 and ATIshikawa_4G36410 and ATIshikawa_5G62350 and AtCg00510 and AtCg00630 and AtCg01060) or (ATIshikawa_CG10320 and ATIshikawa_CG10530 and ATIshikawa_1G17260 and ATIshikawa_1G37180 and ATIshikawa_1G38110 and ATIshikawa_1G47890 and ATIshikawa_1G51060 and ATIshikawa_2G45920 and ATIshikawa_4G13100 and ATIshikawa_4G20040 and ATIshikawa_4G36410 and ATIshikawa_5G62350 and AtCg00510 and AtCg00630 and AtCg01060) or (ATIshikawa_CG10320 and ATIshikawa_CG10470 and ATIshikawa_1G17260 and ATIshikawa_1G37180 and ATIshikawa_1G38110 and ATIshikawa_1G47890 and ATIshikawa_1G51060 and ATIshikawa_2G45920 and ATIshikawa_4G13100 and ATIshikawa_4G20040 and ATIshikawa_4G36410 and ATIshikawa_5G62350 and AtCg00510 and AtCg00630 and AtCg01060) or (ATIshikawa_CG10320 and ATIshikawa_CG10460 and ATIshikawa_1G17260 and ATIshikawa_1G37180 and ATIshikawa_1G38110 and ATIshikawa_1G47890 and ATIshikawa_1G51060 and ATIshikawa_2G45920 and ATIshikawa_4G13100 and ATIshikawa_4G20040 and ATIshikawa_4G36410 and ATIshikawa_5G62350 and AtCg00510 and AtCg00630 and AtCg01060) or (ATIshikawa_CG10810 and ATIshikawa_CG11060 and ATIshikawa_1G17260 and ATIshikawa_1G37180 and ATIshikawa_1G38110 and ATIshikawa_1G51060 and ATIshikawa_2G20310 and ATIshikawa_2G45920 and ATIshikawa_3G25250 and ATIshikawa_4G13100 and ATIshikawa_4G20040 and ATIshikawa_5G62350 and AtCg00510 and AtCg00630 and AtCg01060) or (ATIshikawa_CG10810 and ATIshikawa_CG10950 and ATIshikawa_1G17260 and ATIshikawa_1G37180 and ATIshikawa_1G38110 and ATIshikawa_1G51060 and ATIshikawa_2G20310 and ATIshikawa_2G45920 and ATIshikawa_3G25250 and ATIshikawa_4G13100 and ATIshikawa_4G20040 and ATIshikawa_5G62350 and AtCg00510 and AtCg00630 and AtCg01060) or (ATIshikawa_CG10660 and ATIshikawa_CG11060 and ATIshikawa_1G17260 and ATIshikawa_1G37180 and ATIshikawa_1G38110 and ATIshikawa_1G51060 and ATIshikawa_2G20310 and ATIshikawa_2G45920 and ATIshikawa_3G25250 and ATIshikawa_4G13100 and ATIshikawa_4G20040 and ATIshikawa_5G62350 and AtCg00510 and AtCg00630 and AtCg01060) or (ATIshikawa_CG10810 and ATIshikawa_CG10820 and ATIshikawa_1G17260 and ATIshikawa_1G37180 and ATIshikawa_1G38110 and ATIshikawa_1G51060 and ATIshikawa_2G20310 and ATIshikawa_2G45920 and ATIshikawa_3G25250 and ATIshikawa_4G13100 and ATIshikawa_4G20040 and ATIshikawa_5G62350 and AtCg00510 and AtCg00630 and AtCg01060) or (ATIshikawa_CG10660 and ATIshikawa_CG10950 and ATIshikawa_1G17260 and ATIshikawa_1G37180 and ATIshikawa_1G38110 and ATIshikawa_1G51060 and ATIshikawa_2G20310 and ATIshikawa_2G45920 and ATIshikawa_3G25250 and ATIshikawa_4G13100 and ATIshikawa_4G20040 and ATIshikawa_5G62350 and AtCg00510 and AtCg00630 and AtCg01060) or (ATIshikawa_CG10530 and ATIshikawa_CG11060 and ATIshikawa_1G17260 and ATIshikawa_1G37180 and ATIshikawa_1G38110 and ATIshikawa_1G51060 and ATIshikawa_2G20310 and ATIshikawa_2G45920 and ATIshikawa_3G25250 and ATIshikawa_4G13100 and ATIshikawa_4G20040 and ATIshikawa_5G62350 and AtCg00510 and AtCg00630 and AtCg01060) or (ATIshikawa_CG10460 and ATIshikawa_CG11060 and ATIshikawa_1G17260 and ATIshikawa_1G37180 and ATIshikawa_1G38110 and ATIshikawa_1G51060 and ATIshikawa_2G20310 and ATIshikawa_2G45920 and ATIshikawa_3G25250 and ATIshikawa_4G13100 and ATIshikawa_4G20040 and ATIshikawa_5G62350 and AtCg00510 and AtCg00630 and AtCg01060) or (ATIshikawa_CG10670 and ATIshikawa_CG10810 and ATIshikawa_1G17260 and ATIshikawa_1G37180 and ATIshikawa_1G38110 and ATIshikawa_1G51060 and ATIshikawa_2G20310 and ATIshikawa_2G45920 and ATIshikawa_3G25250 and ATIshikawa_4G13100 and ATIshikawa_4G20040 and ATIshikawa_5G62350 and AtCg00510 and AtCg00630 and AtCg01060) or (ATIshikawa_CG10660 and ATIshikawa_CG10820 and ATIshikawa_1G17260 and ATIshikawa_1G37180 and ATIshikawa_1G38110 and ATIshikawa_1G51060 and ATIshikawa_2G20310 and ATIshikawa_2G45920 and ATIshikawa_3G25250 and ATIshikawa_4G13100 and ATIshikawa_4G20040 and ATIshikawa_5G62350 and AtCg00510 and AtCg00630 and AtCg01060) or (ATIshikawa_CG10530 and ATIshikawa_CG10950 and ATIshikawa_1G17260 and ATIshikawa_1G37180 and ATIshikawa_1G38110 and ATIshikawa_1G51060 and ATIshikawa_2G20310 and ATIshikawa_2G45920 and ATIshikawa_3G25250 and ATIshikawa_4G13100 and ATIshikawa_4G20040 and ATIshikawa_5G62350 and AtCg00510 and AtCg00630 and AtCg01060) or (ATIshikawa_CG10460 and ATIshikawa_CG10950 and ATIshikawa_1G17260 and ATIshikawa_1G37180 and ATIshikawa_1G38110 and ATIshikawa_1G51060 and ATIshikawa_2G20310 and ATIshikawa_2G45920 and ATIshikawa_3G25250 and ATIshikawa_4G13100 and ATIshikawa_4G20040 and ATIshikawa_5G62350 and AtCg00510 and AtCg00630 and AtCg01060) or (ATIshikawa_CG10320 and ATIshikawa_CG11060 and ATIshikawa_1G17260 and ATIshikawa_1G37180 and ATIshikawa_1G38110 and ATIshikawa_1G51060 and ATIshikawa_2G20310 and ATIshikawa_2G45920 and ATIshikawa_3G25250 and ATIshikawa_4G13100 and ATIshikawa_4G20040 and ATIshikawa_5G62350 and AtCg00510 and AtCg00630 and AtCg01060) or (ATIshikawa_CG10540 and ATIshikawa_CG10810 and ATIshikawa_1G17260 and ATIshikawa_1G37180 and ATIshikawa_1G38110 and ATIshikawa_1G51060 and ATIshikawa_2G20310 and ATIshikawa_2G45920 and ATIshikawa_3G25250 and ATIshikawa_4G13100 and ATIshikawa_4G20040 and ATIshikawa_5G62350 and AtCg00510 and AtCg00630 and AtCg01060) or (ATIshikawa_CG10530 and ATIshikawa_CG10820 and ATIshikawa_1G17260 and ATIshikawa_1G37180 and ATIshikawa_1G38110 and ATIshikawa_1G51060 and ATIshikawa_2G20310 and ATIshikawa_2G45920 and ATIshikawa_3G25250 and ATIshikawa_4G13100 and ATIshikawa_4G20040 and ATIshikawa_5G62350 and AtCg00510 and AtCg00630 and AtCg01060) or (ATIshikawa_CG10660 and ATIshikawa_CG10670 and ATIshikawa_1G17260 and ATIshikawa_1G37180 and ATIshikawa_1G38110 and ATIshikawa_1G51060 and ATIshikawa_2G20310 and ATIshikawa_2G45920 and ATIshikawa_3G25250 and ATIshikawa_4G13100 and ATIshikawa_4G20040 and ATIshikawa_5G62350 and AtCg00510 and AtCg00630 and AtCg01060) or (ATIshikawa_CG10470 and ATIshikawa_CG10810 and ATIshikawa_1G17260 and ATIshikawa_1G37180 and ATIshikawa_1G38110 and ATIshikawa_1G51060 and ATIshikawa_2G20310 and ATIshikawa_2G45920 and ATIshikawa_3G25250 and ATIshikawa_4G13100 and ATIshikawa_4G20040 and ATIshikawa_5G62350 and AtCg00510 and AtCg00630 and AtCg01060) or (ATIshikawa_CG10460 and ATIshikawa_CG10820 and ATIshikawa_1G17260 and ATIshikawa_1G37180 and ATIshikawa_1G38110 and ATIshikawa_1G51060 and ATIshikawa_2G20310 and ATIshikawa_2G45920 and ATIshikawa_3G25250 and ATIshikawa_4G13100 and ATIshikawa_4G20040 and ATIshikawa_5G62350 and AtCg00510 and AtCg00630 and AtCg01060) or (ATIshikawa_CG10320 and ATIshikawa_CG10950 and ATIshikawa_1G17260 and ATIshikawa_1G37180 and ATIshikawa_1G38110 and ATIshikawa_1G51060 and ATIshikawa_2G20310 and ATIshikawa_2G45920 and ATIshikawa_3G25250 and ATIshikawa_4G13100 and ATIshikawa_4G20040 and ATIshikawa_5G62350 and AtCg00510 and AtCg00630 and AtCg01060) or (ATIshikawa_CG10540 and ATIshikawa_CG10660 and ATIshikawa_1G17260 and ATIshikawa_1G37180 and ATIshikawa_1G38110 and ATIshikawa_1G51060 and ATIshikawa_2G20310 and ATIshikawa_2G45920 and ATIshikawa_3G25250 and ATIshikawa_4G13100 and ATIshikawa_4G20040 and ATIshikawa_5G62350 and AtCg00510 and AtCg00630 and AtCg01060) or (ATIshikawa_CG10530 and ATIshikawa_CG10670 and ATIshikawa_1G17260 and ATIshikawa_1G37180 and ATIshikawa_1G38110 and ATIshikawa_1G51060 and ATIshikawa_2G20310 and ATIshikawa_2G45920 and ATIshikawa_3G25250 and ATIshikawa_4G13100 and ATIshikawa_4G20040 and ATIshikawa_5G62350 and AtCg00510 and AtCg00630 and AtCg01060) or (ATIshikawa_CG10320 and ATIshikawa_CG10820 and ATIshikawa_1G17260 and ATIshikawa_1G37180 and ATIshikawa_1G38110 and ATIshikawa_1G51060 and ATIshikawa_2G20310 and ATIshikawa_2G45920 and ATIshikawa_3G25250 and ATIshikawa_4G13100 and ATIshikawa_4G20040 and ATIshikawa_5G62350 and AtCg00510 and AtCg00630 and AtCg01060) or (ATIshikawa_CG10470 and ATIshikawa_CG10660 and ATIshikawa_1G17260 and ATIshikawa_1G37180 and ATIshikawa_1G38110 and ATIshikawa_1G51060 and ATIshikawa_2G20310 and ATIshikawa_2G45920 and ATIshikawa_3G25250 and ATIshikawa_4G13100 and ATIshikawa_4G20040 and ATIshikawa_5G62350 and AtCg00510 and AtCg00630 and AtCg01060) or (ATIshikawa_CG10460 and ATIshikawa_CG10670 and ATIshikawa_1G17260 and ATIshikawa_1G37180 and ATIshikawa_1G38110 and ATIshikawa_1G51060 and ATIshikawa_2G20310 and ATIshikawa_2G45920 and ATIshikawa_3G25250 and ATIshikawa_4G13100 and ATIshikawa_4G20040 and ATIshikawa_5G62350 and AtCg00510 and AtCg00630 and AtCg01060) or (ATIshikawa_CG10320 and ATIshikawa_CG10810 and ATIshikawa_1G17260 and ATIshikawa_1G37180 and ATIshikawa_1G38110 and ATIshikawa_1G51060 and ATIshikawa_2G20310 and ATIshikawa_2G45920 and ATIshikawa_3G25250 and ATIshikawa_4G13100 and ATIshikawa_4G20040 and ATIshikawa_5G62350 and AtCg00510 and AtCg00630 and AtCg01060) or (ATIshikawa_CG10530 and ATIshikawa_CG10540 and ATIshikawa_1G17260 and ATIshikawa_1G37180 and ATIshikawa_1G38110 and ATIshikawa_1G51060 and ATIshikawa_2G20310 and ATIshikawa_2G45920 and ATIshikawa_3G25250 and ATIshikawa_4G13100 and ATIshikawa_4G20040 and ATIshikawa_5G62350 and AtCg00510 and AtCg00630 and AtCg01060) or (ATIshikawa_CG10470 and ATIshikawa_CG10530 and ATIshikawa_1G17260 and ATIshikawa_1G37180 and ATIshikawa_1G38110 and ATIshikawa_1G51060 and ATIshikawa_2G20310 and ATIshikawa_2G45920 and ATIshikawa_3G25250 and ATIshikawa_4G13100 and ATIshikawa_4G20040 and ATIshikawa_5G62350 and AtCg00510 and AtCg00630 and AtCg01060) or (ATIshikawa_CG10460 and ATIshikawa_CG10540 and ATIshikawa_1G17260 and ATIshikawa_1G37180 and ATIshikawa_1G38110 and ATIshikawa_1G51060 and ATIshikawa_2G20310 and